One subsystem of B_producta (DriesClose/Validation-PaRMMoSaHN), a genome-scale metabolic model of an organism or community that the file does not name: 5 reactions and 2 genes.

1. Benzaldehyde:NAD+ oxidoreductase, EC 1.2.1.29
   H2O + NAD + Benzaldehyde ⇌ 2 H+ + NADH + Benzoate  (cytosol)
   Genes: OCPOBL_13455
   KEGG R01419, R01486; MetaNetX MNXR96365

2. Gentisate aldehyde:NAD+ oxidoreductase, EC 1.2.1.29
   H2O + NAD + Gentisate aldehyde ⇌ 2 H+ + NADH + Gentisate  (cytosol)
   Genes: OCPOBL_13455
   KEGG R02655; MetaNetX MNXR105348

3. 4-Hydroxyphenylacetaldehyde:NAD+ oxidoreductase, EC 1.2.1.29
   H2O + NAD + 4-Hydroxyphenylacetaldehyde ⇌ 2 H+ + NADH + 4-Hydroxyphenylacetate  (cytosol)
   Genes: OCPOBL_13455
   MetaNetX MNXR95004

4. 3,4-Dihydroxyphenylacetaldehyde:NAD+ oxidoreductase, EC 1.2.1.3, 1.1.1.70
   H2O + NAD + Protocatechuatealdehyde ⇌ 2 H+ + NADH + Homoprotocatechuate  (cytosol)
   Genes: OCPOBL_10960 or OCPOBL_13455
   KEGG R03300; MetaNetX MNXR94831

5. p-cumic aldehyde:NAD+ oxidoreductase, EC 1.2.1.29
   H2O + NAD + Cuminaldehyde ⇌ 2 H+ + NADH + p-Cumate  (cytosol)
   Genes: OCPOBL_13455
   KEGG R05235; MetaNetX MNXR109411

Genes: OCPOBL_13455, OCPOBL_10960

Subsystem: 4-nitrotoluene degradation I